One subsystem of 487521.10 (emmamglass/ProbioticsAndWomensHealth), a genome-scale metabolic model of Mycobacterium intracellulare ATCC 13950: 27 reactions and 91 genes.
The model file names no subsystems; reactions are grouped by the subsystem or pathway that their identifiers have in BiGG, VMH, KEGG or MetaCyc, so a group may be only a fragment of its pathway.
Gene identifiers with a prefix, such as mia:OCU_45540, appear to be sequence matches in KEGG and can belong to other species.

1. Enzyme N6-(Dihydrolipoyl)Lysine:Nad+ Oxidoreductase; Dihydrolipoyl Dehydrogenase, EC 1.8.1.4
   Dihydrolipoamide-E + NAD ⇌ Enzyme N6-(lipoyl)lysine + NADH + H+  (cytosol)
   Genes: mia:OCU_45540 or nsr:NS506_03143 or gsb:GSUB_12350 or cthm:CFE_2278 or nbr:O3I_019205

2. 2-Phospho-D-glycerate 2,3-phosphomutase, EC 5.4.2.1, 5.4.2.11, 5.4.2.12
   3-Phosphoglycerate ⇌ 2-Phospho-D-glycerate  (cytosol)
   Genes: mtw:CQW49_16905 or snn:EWH46_01610 or msg:MSMEI_6172 or mit:OCO_45540 or rge:RGE_44310 or mph:MLP_17010

3. 14-3-2-protein, EC 4.2.1.11
   2-Phospho-D-glycerate ⇌ H2O + Phosphoenolpyruvate  (cytosol)
   Genes: mia:OCU_10530

4. ATP:pyruvate 2-O-phosphotransferase, EC 2.7.1.40
   ADP + Phosphoenolpyruvate + H+ ⇌ ATP + Pyruvate  (cytosol)
   Genes: mlp:MLM_2537 or mia:OCU_30030

5. pyruvate dehydrogenase E1 component alpha subunit, EC 1.2.4.1, 2.2.1.6, 4.1.1.1
   Pyruvate + TPP + H+ → CO2 + 2-Hydroxyethyl-ThPP  (cytosol)
   Genes: msa:Mycsm_04004 or mia:OCU_36300 or mid:MIP_01259 or mia:OCU_17640 or mia:OCU_36750 or mit:OCO_50320 or mia:OCU_05610 or mia:OCU_27140 or mit:OCO_48480 or mmal:CKJ54_17390 or mit:OCO_43140 or mir:OCQ_15080 or mit:OCO_21830

6. 2-(alpha-Hydroxyethyl)thiamine diphosphate:lipoamide, EC 1.2.4.1
   Lipoamide + 2-Hydroxyethyl-ThPP ⇌ TPP + S-Acetyldihydrolipoamide  (cytosol)
   Genes: mid:MIP_01259 or mia:OCU_17640 or mir:OCQ_15080 or mit:OCO_21830

7. DIHYDLIPACETRANS-RXN, EC 2.3.1.12
   Acetyl-CoA + Dihydrolipoamide ⇌ CoA + S-Acetyldihydrolipoamide  (cytosol)
   Genes: aym:YM304_08490 or azz:DEW08_25810 or mia:OCU_17650

8. pyruvate synthase, EC 1.2.7.-, 1.2.7.1
   CoA + Pyruvate + 2 Oxidizedferredoxin ⇌ CO2 + Acetyl-CoA + H+ + 2 Reducedferredoxin  (cytosol)
   Genes: mia:OCU_17990 or pas:Pars_0193 or mit:OCO_17820

9. Gtp:Oxaloacetate Carboxy-Lyase (Adding Gtp;Phosphoenolpyruvate-Forming), EC 4.1.1.32
   Oxaloacetate + GTP ⇌ CO2 + GDP + Phosphoenolpyruvate  (cytosol)
   Genes: mia:OCU_48820

10. ALCOHOL-DEHYDROG-RXN, EC 1.1.1.1, 1.1.1.71
   Ethanol + NAD ⇌ NADH + H+ + Acetaldehyde  (cytosol)
   Genes: fal:FRAAL5274 or mdx:BTO20_12475 or bts:Btus_1061 or pact:CA264_20025 or mit:OCO_05980 or mir:OCQ_50400 or msm:MSMEG_6616 or mpa:MAP_1613c or bll:BLJ_0603 or mia:OCU_21070 or mia:OCU_26730 or bcr:BCAH187_A3528 or rpb:RPB_1148 or gpo:GPOL_c28920 or toy:FO059_07865

11. Aldehyde Dehydrogenase, Putative (Aldh), EC 1.2.1.3, 1.2.1.5
   Acetaldehyde + H2O + NAD ⇌ Acetate + NADH + 2 H+  (cytosol)
   Genes: mia:OCU_33900 or mia:OCU_08010 or mit:OCO_50310 or mit:OCO_12500 or mia:OCU_41230 or mia:OCU_48610 or mit:OCO_14280 or mit:OCO_49740 or mia:OCU_17300 or mft:XA26_02710 or mit:OCO_13440 or mia:OCU_11780 or mit:OCO_06050 or mit:OCO_19020 or rop:ROP_pROB01-04030 or psea:WY02_17810 or bxe:Bxe_A0172 or mia:OCU_13130 or mchi:AN480_05245

12. Acetyl-Coa Synthetase, EC 6.2.1.1
   ATP + CoA + Acetate → PPi + AMP + Acetyl-CoA + H+  (cytosol)
   Genes: msv:Mesil_1587 or rch:RUM_09930 or abf:AMK58_23185 or mia:OCU_04130 or lok:Loa_02491

13. Aldehyde Dehydrogenase, Putative / Antiquitin, Putative, EC 1.2.1.3, 1.2.1.4, 1.2.1.5
   H2O + NADP + Acetaldehyde ⇌ NADPH + Acetate + 2 H+  (cytosol)
   Genes: mit:OCO_45860

14. Itp:Oxaloacetate Carboxy-Lyase (Adding Itp; Phosphoenolpyruvate-Forming), EC 4.1.1.32
   Oxaloacetate + ITP → CO2 + Phosphoenolpyruvate + IDP  (cytosol)
   Genes: mia:OCU_48820

15. Phosphoglucomutase, EC 5.4.2.2, 5.4.2.5
   Glucose-1-phosphate ⇌ D-glucose-6-phosphate  (cytosol)
   Genes: mia:OCU_38110 or salx:SALLE_v1c03860

16. Glucose-6-Phosphate Isomerase, EC 5.1.3.15, 5.3.1.9
   D-glucose-6-phosphate ⇌ beta-D-Glucose 6-phosphate  (cytosol)
   Genes: mia:OCU_09400 or msm:MSMEG_2114 or ars:ADJ73_09055 or sniv:SFSGTM_15350

17. Glucokinase, EC 2.7.1.1, 2.7.1.2
   ATP + beta-D-Glucose ⇌ beta-D-Glucose 6-phosphate + ADP + H+  (cytosol)
   Genes: xce:Xcel_2121 or mia:OCU_43800

18. Glucose-6-Phosphate Isomerase, EC 5.3.1.9
   beta-D-Glucose 6-phosphate ⇌ D-fructose-6-phosphate  (cytosol)
   Genes: mia:OCU_09400 or msm:MSMEG_2114 or ars:ADJ73_09055 or sniv:SFSGTM_15350

19. ATP:alpha-D-glucose 6-phosphotransferase, EC 2.7.1.1, 2.7.1.2
   ATP + ALPHA-D-GLUCOSE ⇌ 6-O-phosphonato-alpha-D-glucopyranose + ADP + H+  (cytosol)
   Genes: xce:Xcel_2121 or mia:OCU_43800

20. RXN-6182, EC 5.3.1.9
   6-O-phosphonato-alpha-D-glucopyranose ⇌ 6-O-phosphonato-beta-D-fructofuranose  (cytosol)
   Genes: mia:OCU_09400 or msm:MSMEG_2114 or ars:ADJ73_09055 or sniv:SFSGTM_15350

21. 6-phosphofructokinase, EC 2.7.1.11
   ATP + 6-O-phosphonato-beta-D-fructofuranose ⇌ ADP + H+ + 1,6-di-O-phosphonato-beta-D-fructofuranose  (cytosol)
   Genes: mit:OCO_36770

22. 1,6-Diphosphofructose aldolase, EC 4.1.2.13
   1,6-di-O-phosphonato-beta-D-fructofuranose ⇌ Glycerone-phosphate + Glyceraldehyde3-phosphate  (cytosol)
   Genes: mit:OCO_46950 or mit:OCO_51100

23. Triosephosphate Isomerase, EC 5.3.1.1
   Glyceraldehyde3-phosphate ⇌ Glycerone-phosphate  (cytosol)
   Genes: ths:TES1_1820 or mit:OCO_31920

24. 3-phosphoglyceraldehyde dehydrogenase, EC 1.2.1.12, 1.2.1.59
   NAD + Phosphate + Glyceraldehyde3-phosphate ⇌ 1,3-Bisphospho-D-glycerate + NADH + H+  (cytosol)
   Genes: mit:OCO_31940

25. 3-PGK, EC 2.7.2.3
   ATP + 3-Phosphoglycerate ⇌ ADP + 1,3-Bisphospho-D-glycerate  (cytosol)
   Genes: mia:OCU_31810

26. D-fructose 1,6-diphosphatase, EC 3.1.3.11
   H2O + 1,6-di-O-phosphonato-beta-D-fructofuranose ⇌ Phosphate + 6-O-phosphonato-beta-D-fructofuranose  (cytosol)
   Genes: mpa:MAP_2692

27. Aldose 1-epimerase, EC 5.1.3.3
   D-Glucose ⇌ beta-D-Glucose  (cytosol)
   Genes: mit:OCO_47090

Genes: mia:OCU_33900, mia:OCU_08010, mit:OCO_50310, mit:OCO_12500, mia:OCU_41230, mia:OCU_48610, mit:OCO_14280, mit:OCO_49740, mia:OCU_17300, mft:XA26_02710, mit:OCO_13440, mia:OCU_11780, mit:OCO_06050, mit:OCO_19020, rop:ROP_pROB01-04030, psea:WY02_17810, bxe:Bxe_A0172, mia:OCU_13130, mchi:AN480_05245, msa:Mycsm_04004, mia:OCU_36300, mid:MIP_01259, mia:OCU_17640, mia:OCU_36750, mit:OCO_50320, mia:OCU_05610, mia:OCU_27140, mit:OCO_48480, mmal:CKJ54_17390, mit:OCO_43140, mir:OCQ_15080, mit:OCO_21830, mit:OCO_31940, mia:OCU_45540, nsr:NS506_03143, gsb:GSUB_12350, cthm:CFE_2278, nbr:O3I_019205, mtw:CQW49_16905, snn:EWH46_01610, msg:MSMEI_6172, mit:OCO_45540, rge:RGE_44310, mph:MLP_17010, mlp:MLM_2537, mia:OCU_30030, fal:FRAAL5274, mdx:BTO20_12475, bts:Btus_1061, pact:CA264_20025, mit:OCO_05980, mir:OCQ_50400, msm:MSMEG_6616, mpa:MAP_1613c, bll:BLJ_0603, mia:OCU_21070, mia:OCU_26730, bcr:BCAH187_A3528, rpb:RPB_1148, gpo:GPOL_c28920, toy:FO059_07865, msv:Mesil_1587, rch:RUM_09930, abf:AMK58_23185, mia:OCU_04130, lok:Loa_02491, mia:OCU_48820, mia:OCU_38110, salx:SALLE_v1c03860, xce:Xcel_2121, mia:OCU_43800, mit:OCO_46950, mit:OCO_51100, mit:OCO_45860, ths:TES1_1820, mit:OCO_31920, mia:OCU_09400, msm:MSMEG_2114, ars:ADJ73_09055, sniv:SFSGTM_15350, mia:OCU_17990, pas:Pars_0193, mit:OCO_17820, mia:OCU_31810, mit:OCO_36770, aym:YM304_08490, azz:DEW08_25810, mia:OCU_17650, mia:OCU_10530, mit:OCO_47090, mpa:MAP_2692

Subsystem: Glycolysis / Gluconeogenesis